AGORA2 Escherichia coli AD30: Heme synthesis
Organism: Escherichia coli AD30
9 reactions and 10 genes.

- Fe2+ + Protoporphyrin → 2 H+ + Protoheme in the cytosol. Ferrochelatase, Cytosol, encoded by ECAD30_RS04570.
- Farnesyl diphosphate + H2O + Protoheme → Heme O + Diphosphate in the cytosol. Heme O synthase (EC 2.5.1.-), encoded by ECAD30_RS04335.
- L-Glutamate 1-semialdehyde ⇌ 5-Amino-4-oxopentanoate in the cytosol. glutamate-1-semialdehyde aminotransferase (EC 5.4.3.8), encoded by ECAD30_RS16860.
- 2 5-Amino-4-oxopentanoate → 2 H2O + H+ + Porphobilinogen in the cytosol. Porphobilinogen Synthase (EC 4.2.1.24), encoded by ECAD30_RS12615.
- H2O + 4 Porphobilinogen → Hydroxymethylbilane + 4 Ammonium in the cytosol. Hydroxymethylbilane Synthase (EC 2.5.1.61, 4.3.1.8), encoded by ECAD30_RS05970.
- Hydroxymethylbilane → H2O + Uroporphyrinogen III in the cytosol. Uroporphyrinogen-Iii Synthase (EC 4.2.1.75), encoded by ECAD30_RS05965 or (WP_001275860.1 or ECAD30_RS12450).
- 4 H+ + Uroporphyrinogen III → 4 CO2 + Coproporphyrinogen III in the cytosol. Uroporphyrinogen Decarboxylase (Uroporphyrinogen Iii) (EC 4.1.1.37), encoded by ECAD30_RS02165.
- Coproporphyrinogen III + 2 H+ + O2 → 2 CO2 + 2 H2O + Protoporphyrinogen IX in the cytosol. Coproporphyrinogen Oxidase (O2 Required) (EC 1.3.3.3), encoded by ECAD30_RS19370.
- UroporphyrinogenI + 4 H+ → 4 CO2 + Coproporphyrinogen I in the cytosol. uroporphyrinogen decarboxylase (uroporphyrinogen I) (EC 4.1.1.37), encoded by ECAD30_RS02165.